Nucleotide sugar metabolism in Streptococcus mutans OMZ175
Subsystem of AGORA2 Streptococcus mutans OMZ175, a genome-scale metabolic model of Streptococcus mutans OMZ175, version 2.01. It holds 4 reactions and 8 genes.

1. CDP-3,6-dideoxy-D-glucose 2-epimerase (DDOGE)
   CDP-3,6-dideoxy-D-glucose <=> CDP-3,6-dideoxy-D-mannose  (cytosol)
   Genes: WP_002270402.1 or SMU109_RS04940

2. Glucose-1-Phosphate Thymidylyltransferase (G1PTT), EC 2.7.7.24
   dTTP + D-Glucose 1-phosphate + H+ => dTDP-glucose(2-) + Diphosphate  (cytosol)
   Genes: SMU109_RS04845 or rfbA
   MetaNetX MNXR69063

3. DTDPglucose 4, 6-Dehydratase (TDPGDH), EC 4.2.1.46
   dTDP-glucose(2-) => dTDP-4-dehydro-6-deoxy-alpha-D-glucose(2-) + H2O  (cytosol)
   Genes: WP_002270413.1 or SMU109_RS04855
   MetaNetX MNXR5009

4. ATP:D-ribose-5-phosphate 1-phosphotransferase (R5PPT)
   ATP + alpha-D-Ribose 5-phosphate <=> ADP + H+ + D-Ribose 1,5-bisphosphate  (cytosol)
   Genes: SMU109_RS08625 or WP_002270007.1